Naphthalene degradation in Lentilactobacillus diolivorans DSM 14421
Subsystem of Lactobacillus diolivorans DSM 14421 (Tjmoutinho/Lactobacillus), a genome-scale metabolic model of Lentilactobacillus diolivorans DSM 14421. It holds 7 reactions and 7 genes.
The model file names no subsystems; reactions are grouped by the subsystem or pathway that their identifiers have in BiGG, VMH, KEGG or MetaCyc, so a group may be only a fragment of its pathway.

reaction | equation | compartment | EC | gene rule | PMID
rxn04723_c: rxn04723 | H2O + NAD + 3-Methylsalicylaldehyde <-> NADH + 2 H+ + 3-Methylsalicylate | cytosol | 1.2.1.- | 1423739_._3_._peg_._1790 | -
rxn04736_c: (2-naphthyl)methanol:NAD+ oxidoreductase | NAD + (2-Naphthyl)methanol <-> NADH + H+ + 2-Naphthaldehyde | cytosol | 1.1.1.1 | 1423739_._3_._peg_._1025 or 1423739_._3_._peg_._1160 or 1423739_._3_._peg_._1547 or 1423739_._3_._peg_._1734 or 1423739_._3_._peg_._2392 or 1423739_._3_._peg_._251 | -
rxn04737_c: rxn04737 | H2O + NAD + 2-Naphthaldehyde <-> NADH + 2 H+ + 2-Naphthoic acid | cytosol | 1.2.1.- | 1423739_._3_._peg_._1790 | -
rxn02107_c: salicylaldehyde:NAD+ oxidoreductase | H2O + NAD + Salicylaldehyde <-> NADH + 2 H+ + SALC | cytosol | 1.2.1.-, 1.2.1.65 | 1423739_._3_._peg_._1790 | -
rxn04726_c: 1-hydroxymethylnaphthalene:NAD+ oxidoreductase | NAD + 1-Naphthalenemethanol <-> NADH + H+ + 1-Naphthaldehyde | cytosol | 1.1.1.1 | 1423739_._3_._peg_._1025 or 1423739_._3_._peg_._1160 or 1423739_._3_._peg_._1547 or 1423739_._3_._peg_._1734 or 1423739_._3_._peg_._2392 or 1423739_._3_._peg_._251 | -
rxn04727_c: rxn04727 | H2O + NAD + 1-Naphthaldehyde <-> NADH + 2 H+ + 1-Naphthoic acid | cytosol | 1.2.1.- | 1423739_._3_._peg_._1790 | -
rxn04744_c: rxn04744 | H2O + NAD + 4-Hydroxymethylsalicylaldehyde <-> NADH + 2 H+ + 4-Hydroxymethylsalicylate | cytosol | 1.2.1.- | 1423739_._3_._peg_._1790 | -

Genes: 1423739_._3_._peg_._1790, 1423739_._3_._peg_._1025, 1423739_._3_._peg_._1160, 1423739_._3_._peg_._1547, 1423739_._3_._peg_._1734, 1423739_._3_._peg_._2392, 1423739_._3_._peg_._251